One subsystem of 709 (emmaatlls/git_repository_emma), a genome-scale metabolic model of an organism or community that the file does not name: 13 reactions and 23 genes.
The model file names no subsystems; reactions are grouped by the subsystem or pathway that their identifiers have in BiGG, VMH, KEGG or MetaCyc, so a group may be only a fragment of its pathway.

1. Aspartate kinase, EC 2.7.2.4
   L-Aspartate + ATP <=> 4-Phospho-L-aspartate + ADP  (cytosol)
   Genes: BFONLB_01986 or BFONLB_04105

2. Aspartate-semialdehyde dehydrogenase, EC 1.2.1.11
   L-Aspartate 4-semialdehyde + NADP+ + Phosphate <=> 4-Phospho-L-aspartate + H+ + NADPH  (cytosol)
   Genes: BFONLB_01985 or BFONLB_03550

3. Homoserine dehydrogenase (NADPH), EC 1.1.1.3
   L-Homoserine + NADP+ <=> L-Aspartate 4-semialdehyde + H+ + NADPH  (cytosol)
   Genes: BFONLB_03357 or BFONLB_06035

4. Dihydrodipicolinate synthase
   L-Aspartate 4-semialdehyde + Pyruvate => 2,3-Dihydrodipicolinate + 2 H2O + H+  (cytosol)
   Genes: BFONLB_01987 or BFONLB_03065

5. Dihydrodipicolinate reductase (NADPH), EC 1.3.1.26
   2,3-Dihydrodipicolinate + H+ + NADPH => NADP+ + 2,3,4,5-Tetrahydrodipicolinate  (cytosol)
   Genes: BFONLB_04333

6. Tetrahydrodipicolinate succinylase, EC 2.3.1.117
   H2O + Succinyl-CoA + 2,3,4,5-Tetrahydrodipicolinate => CoA + N-Succinyl-2-L-amino-6-oxoheptanedioate  (cytosol)
   Genes: BFONLB_06294

7. Succinyldiaminopimelate transaminase, EC 2.6.1.17
   2-Oxoglutarate + N-Succinyl-LL-2,6-diaminoheptanedioate <=> L-Glutamate + N-Succinyl-2-L-amino-6-oxoheptanedioate  (cytosol)
   Genes: BFONLB_02895 or BFONLB_03001

8. Homoserine kinase, EC 2.7.1.39
   ATP + L-Homoserine => ADP + H+ + O-Phospho-L-homoserine  (cytosol)
   Genes: BFONLB_03101 or BFONLB_03955

9. Threonine synthase, EC 4.2.3.1
   H2O + O-Phospho-L-homoserine => Phosphate + L-Threonine  (cytosol)
   Genes: BFONLB_03956

10. Succinyl-diaminopimelate desuccinylase, EC 3.5.1.18
   H2O + N-Succinyl-LL-2,6-diaminoheptanedioate => LL-2,6-Diaminoheptanedioate + Succinate  (cytosol)
   Genes: BFONLB_01578 or BFONLB_03656 or BFONLB_06739

11. Diaminopimelate epimerase, EC 5.1.1.7
   LL-2,6-Diaminoheptanedioate <=> Meso-2,6-Diaminoheptanedioate  (cytosol)
   Genes: BFONLB_02520 or BFONLB_06485

12. Diaminopimelate decarboxylase, EC 4.1.1.20
   Meso-2,6-Diaminoheptanedioate + H+ => CO2 + L-Lysine  (cytosol)
   Genes: BFONLB_04446

13. Lysine decarboxylase, EC 4.1.1.18
   H+ + L-Lysine => 1,5-Diaminopentane + CO2  (cytosol)
   Genes: BFONLB_05883 or BFONLB_06371

Genes: BFONLB_01985, BFONLB_03550, BFONLB_01986, BFONLB_04105, BFONLB_04446, BFONLB_02520, BFONLB_06485, BFONLB_04333, BFONLB_01987, BFONLB_03065, BFONLB_03357, BFONLB_06035, BFONLB_03101, BFONLB_03955, BFONLB_05883, BFONLB_06371, BFONLB_01578, BFONLB_03656, BFONLB_06739, BFONLB_02895, BFONLB_03001, BFONLB_06294, BFONLB_03956

Subsystem: Threonine and Lysine Metabolism